One subsystem of metaCycRxns (SysBioChalmers/RAVEN), a genome-scale metabolic model of an organism or community that the file does not name: 8 reactions.

1. UGL (ambiguous), EC 3.2.1.180
   4-Deoxy-beta-D-gluc-4-enuronosyl-(1,3)-N-acetyl-D-galactosamine 6-sulfate + H2O => N-Acetyl-D-galactosamine 6-sulfate + 5-Dehydro-4-deoxy-D-glucuronate

2. 4-Deoxy-beta-D-gluc-4-enuronosyl-(1,3)-N-acetyl-D-galactosamine-6-, EC 3.1.6.10
   4-Deoxy-beta-D-gluc-4-enuronosyl-(1,3)-N-acetyl-D-galactosamine 6-sulfate + H2O => 4-Deoxy-beta-D-gluc-4-enuronosyl-(1,3)-N-acetyl-D-galactosamine + H+ + Sulfate

3. gellan tetrasaccharide unsaturated glucuronyl hydrolase, EC 3.2.1.179
   4-Deoxy-beta-D-gluc-4-enuronosyl-(1,3)-N-acetyl-D-galactosamine + H2O => 5-Dehydro-4-deoxy-D-glucuronate + N-acetyl-D-galactosamine

4. 4-Deoxy-beta-D-gluc-4-enuronosyl-(1,3)-N-acetyl-D-galactosamine-4-, EC 3.1.6.9
   4-Deoxy-beta-D-gluc-4-enuronosyl-(1,3)-N-acetyl-D-galactosamine 4-sulfate + H2O => 4-Deoxy-beta-D-gluc-4-enuronosyl-(1,3)-N-acetyl-D-galactosamine + H+ + Sulfate

5. ChnAC, EC 4.2.2.20, 4.2.2.5
   Chondroitin-Sulfate-C => n 4-DEOXY-BETA-D-GLUC-4-ENURONOSYL-6S

6. ChS ABC lyase (ambiguous), EC 4.2.2.20, 4.2.2.5
   Chondroitin-Sulfate-A => n CPD-12563

Boundary reactions, no compartment, enters the system: 4-Deoxy-beta-D-gluc-4-enuronosyl-(1,3)-N-acetyl-D-galactosamine 6-sulfate; 4-Deoxy-beta-D-gluc-4-enuronosyl-(1,3)-N-acetyl-D-galactosamine 4-sulfate.

Subsystem: chondroitin sulfate degradation I (bacterial)